Transport, Inner Membrane in Rahnella aquatilis HX2 (part 2 of 2)
Subsystem of EMBL GEMs Rahnella aquatilis HX2, a genome-scale metabolic model of Rahnella aquatilis HX2. It holds 285 reactions and 250 genes.
The model file names no subsystems; reactions are grouped by the subsystem or pathway that their identifiers have in BiGG, VMH, KEGG or MetaCyc, so a group may be only a fragment of its pathway.

153. L-isoleucine reversible transport via proton symport (periplasm) (ILEt2rpp)
   H+ [periplasm] + L-Isoleucine [periplasm] <=> H+ [cytosol] + L-Isoleucine [cytosol]
   Genes: WP_013576677.1

154. Isethionate transport via ABC system (periplasm) (ISETACabcpp)
   ATP [cytosol] + H2O [cytosol] + Isethionic acid [periplasm] => ADP [cytosol] + H+ [cytosol] + Isethionic acid [cytosol] + Phosphate [cytosol]
   Genes: (WP_013574858.1 and WP_013574859.1 and WP_013574861.1) or (WP_013574858.1 and WP_013574859.1 and WP_015689940.1)

155. KDO(2)-lipid IV A transport via ABC system (periplasm) (K2L4Aabcpp)
   ATP [cytosol] + H2O [cytosol] + KDO(2)-lipid IV(A) [cytosol] => ADP [cytosol] + H+ [cytosol] + Phosphate [cytosol] + KDO(2)-lipid IV(A) [periplasm]
   Genes: WP_013574837.1 or WP_015690026.1

156. L-alanyl-D-glutamate transport in via proton symport (periplasm) (LALADGLUtpp)
   L-alanine-D-glutamate [periplasm] + H+ [periplasm] => L-alanine-D-glutamate [cytosol] + H+ [cytosol]
   Genes: WP_013576060.1 or WP_013578298.1

157. L-alanyl-L-glutamate transport in via proton symport (periplasm) (LALALGLUtpp)
   L-alanine-L-glutamate [periplasm] + H+ [periplasm] => L-alanine-L-glutamate [cytosol] + H+ [cytosol]
   Genes: WP_013576060.1 or WP_013578298.1

158. L-leucine transport via ABC system (periplasm) (LEUabcpp)
   ATP [cytosol] + H2O [cytosol] + L-Leucine [periplasm] => ADP [cytosol] + H+ [cytosol] + L-Leucine [cytosol] + Phosphate [cytosol]
   Genes: (WP_013577306.1 and WP_013577307.1 and WP_013577309.1 and WP_099049215.1) or (WP_013577465.1 and WP_013577466.1 and WP_013577467.1 and WP_014416679.1) or (WP_013576032.1 and WP_013576034.1 and WP_015690111.1 and WP_015690113.1 and WP_041673156.1) or (WP_013577465.1 and WP_013577466.1 and WP_013577467.1 and WP_013577468.1 and WP_014416679.1)

159. L-leucine reversible transport via proton symport (periplasm) (LEUt2rpp)
   H+ [periplasm] + L-Leucine [periplasm] <=> H+ [cytosol] + L-Leucine [cytosol]
   Genes: WP_013576677.1

160. Lipoate transport via proton symport (periplasm) (LIPOt2pp)
   H+ [periplasm] + Lipoate [periplasm] => H+ [cytosol] + Lipoate [cytosol]

161. L-lactate reversible transport via proton symport (periplasm) (L_LACt2rpp)
   H+ [periplasm] + L-Lactate [periplasm] <=> H+ [cytosol] + L-Lactate [cytosol]
   Genes: WP_015689838.1

162. L-Lyxose transport via proton symport (periplasm) (LYXt2pp)
   H+ [periplasm] + L-Lyxose [periplasm] => H+ [cytosol] + L-Lyxose [cytosol]
   Genes: WP_013577118.1

163. D-Malate transport via proton symport (2 H) (periplasm) (MALDt2_2pp)
   2 H+ [periplasm] + D-Malate [periplasm] => 2 H+ [cytosol] + D-Malate [cytosol]
   Genes: WP_013573460.1

164. Malate transport via proton symport (2 H) (periplasm) (MALt2_2pp)
   2 H+ [periplasm] + L-Malate [periplasm] => 2 H+ [cytosol] + L-Malate [cytosol]
   Genes: WP_013573460.1

165. Malate transport via proton symport (3 H) (periplasm) (MALt2_3pp)
   3 H+ [periplasm] + L-Malate [periplasm] => 3 H+ [cytosol] + L-Malate [cytosol]
   Genes: WP_014411551.1

166. Maltose transport via ABC system (periplasm) (MALTabcpp), EC 3.6.3.19
   ATP [cytosol] + H2O [cytosol] + Maltose [periplasm] => ADP [cytosol] + H+ [cytosol] + Maltose [cytosol] + Phosphate [cytosol]
   Genes: WP_013573871.1 and WP_013573872.1 and WP_013573873.1 and WP_013573874.1

167. Maltohexaose transport via ABC system (periplasm) (MALTHXabcpp)
   ATP [cytosol] + H2O [cytosol] + Maltohexaose [periplasm] => ADP [cytosol] + H+ [cytosol] + Maltohexaose [cytosol] + Phosphate [cytosol]
   Genes: WP_013573871.1 and WP_013573872.1 and WP_013573873.1 and WP_013573874.1

168. Maltopentaose transport via ABC system (periplasm) (MALTPTabcpp)
   ATP [cytosol] + H2O [cytosol] + Maltopentaose [periplasm] => ADP [cytosol] + H+ [cytosol] + Maltopentaose [cytosol] + Phosphate [cytosol]
   Genes: WP_013573871.1 and WP_013573872.1 and WP_013573873.1 and WP_013573874.1

169. Maltotriose transport via ABC system (periplasm) (MALTTRabcpp), EC 3.6.3
   ATP [cytosol] + H2O [cytosol] + Maltotriose [periplasm] => ADP [cytosol] + H+ [cytosol] + Maltotriose [cytosol] + Phosphate [cytosol]
   Genes: WP_013573871.1 and WP_013573872.1 and WP_013573873.1 and WP_013573874.1

170. Maltotetraose transport via ABC system (periplasm) (MALTTTRabcpp), EC 3.6.3
   ATP [cytosol] + H2O [cytosol] + Maltotetraose [periplasm] => ADP [cytosol] + H+ [cytosol] + Maltotetraose [cytosol] + Phosphate [cytosol]
   Genes: WP_013573871.1 and WP_013573872.1 and WP_013573873.1 and WP_013573874.1

171. Mannose-6-phosphate transport via phosphate antiport (periplasm) (MAN6Pt6_2pp)
   2 Phosphate [cytosol] + D-Mannose 6-phosphate [periplasm] => D-Mannose 6-phosphate [cytosol] + 2 Phosphate [periplasm]

172. D-mannose transport via PEP:Pyr PTS (periplasm) (MANptspp)
   Phosphoenolpyruvate [cytosol] + D-Mannose [periplasm] => D-Mannose 6-phosphate [cytosol] + Pyruvate [cytosol]
   Genes: (WP_013574433.1 and WP_013576190.1 and WP_013576191.1 and WP_013576192.1) or (WP_013574432.1 and WP_013574433.1 and WP_013576190.1 and WP_013576191.1 and WP_013576192.1)

173. Methanol reversible transport via diffusion (periplasm) (MEOHtrpp)
   Methanol [periplasm] <=> Methanol [cytosol]
   Genes: none (spontaneous)

174. L-methionine transport via ABC system (periplasm) (METabcpp)
   ATP [cytosol] + H2O [cytosol] + L-Methionine [periplasm] => ADP [cytosol] + H+ [cytosol] + L-Methionine [cytosol] + Phosphate [cytosol]
   Genes: (WP_013574223.1 and WP_013574224.1) or (WP_013574222.1 and WP_013574223.1 and WP_013574224.1) or (WP_013577306.1 and WP_013577307.1 and WP_013577309.1 and WP_099049215.1)

175. L-methionine S-oxide transport via ABC system (periplasm) (METSOX1abcpp)
   ATP [cytosol] + H2O [cytosol] + L-Methionine Sulfoxide [periplasm] => ADP [cytosol] + H+ [cytosol] + L-Methionine Sulfoxide [cytosol] + Phosphate [cytosol]

176. L-methionine R-oxide transport via ABC system (periplasm) (METSOX2abcpp)
   ATP [cytosol] + H2O [cytosol] + L-methionine-R-sulfoxide [periplasm] => ADP [cytosol] + H+ [cytosol] + L-methionine-R-sulfoxide [cytosol] + Phosphate [cytosol]

177. S-methylmethionine permease (periplasm) (MMETt2pp)
   H+ [periplasm] + S-Methyl-L-methionine [periplasm] => H+ [cytosol] + S-Methyl-L-methionine [cytosol]

178. Mannitol transport via PEP:Pyr PTS (periplasm) (MNLptspp)
   Phosphoenolpyruvate [cytosol] + D-Mannitol [periplasm] => D-Mannitol 1-phosphate [cytosol] + Pyruvate [cytosol]
   Genes: (WP_013573384.1 and WP_013574433.1) or (WP_013573384.1 and WP_013574432.1 and WP_013574433.1)

179. Manganese (Mn+2) transport in via proton symport (periplasm) (MNt2pp)
   H+ [periplasm] + Mn2+ [periplasm] => H+ [cytosol] + Mn2+ [cytosol]
   Genes: WP_013574450.1

180. Methanesulfonate transport via ABC system (periplasm) (MSO3abcpp)
   ATP [cytosol] + H2O [cytosol] + Methanesulfonate [periplasm] => ADP [cytosol] + H+ [cytosol] + Methanesulfonate [cytosol] + Phosphate [cytosol]
   Genes: (WP_013574858.1 and WP_013574859.1 and WP_013574861.1) or (WP_013574858.1 and WP_013574859.1 and WP_015689940.1)

181. Nitrogen exchange, diffusion (periplasm) (N2trpp)
   Nitrogen [periplasm] <=> Nitrogen [cytosol]

182. Nicotinic acid uptake (periplasm) (NACtpp)
   Nicotinate [periplasm] => Nicotinate [cytosol]

183. NMN permease (periplasm) (NMNPtpp)
   NMN [periplasm] => NMN [cytosol]
   Genes: WP_015690252.1

184. Nitrate transport via ABC system (periplasm) (NO3abcpp), EC 3.6.3.26
   ATP [cytosol] + H2O [cytosol] + Nitrate [periplasm] => ADP [cytosol] + H+ [cytosol] + Nitrate [cytosol] + Phosphate [cytosol]
   Genes: WP_013575696.1 and WP_013575698.1

185. Oxaloacetate transport via proton symport 2 H  periplasm (OAAt2_2pp)
   2 H+ [periplasm] + Oxaloacetate [periplasm] => 2 H+ [cytosol] + Oxaloacetate [cytosol]
   Genes: WP_013573460.1 or WP_013574701.1

186. Ornithine transport via ABC system (periplasm) (ORNabcpp), EC 3.6.3.21
   ATP [cytosol] + H2O [cytosol] + Ornithine [periplasm] => ADP [cytosol] + H+ [cytosol] + Ornithine [cytosol] + Phosphate [cytosol]
   Genes: (WP_013574565.1 and WP_013574566.1 and WP_013574567.1) or (WP_013574564.1 and WP_013574565.1 and WP_013574566.1 and WP_013574567.1) or (WP_013574565.1 and WP_013574566.1 and WP_013574567.1 and WP_013576744.1) or (WP_013574565.1 and WP_013574566.1 and WP_013574567.1 and WP_015689775.1)

187. Orotate transport via proton symport (2 H) (periplasm) (OROTt2_2pp)
   2 H+ [periplasm] + Orotate [periplasm] => 2 H+ [cytosol] + Orotate [cytosol]
   Genes: WP_013573460.1

188. Phosphatidate transport via ABC system (n-C12:0, periplasm) (PA120abcpp)
   ATP [cytosol] + H2O [cytosol] + 1,2-didodecanoyl-sn-glycerol 3-phosphate [cytosol] => ADP [cytosol] + H+ [cytosol] + Phosphate [cytosol] + 1,2-didodecanoyl-sn-glycerol 3-phosphate [periplasm]
   Genes: WP_013574837.1 or WP_015690026.1

189. Phosphatidate transport via ABC system (n-C14:0, periplasm) (PA140abcpp)
   ATP [cytosol] + H2O [cytosol] + 1,2-ditetradecanoyl-sn-glycerol 3-phosphate [cytosol] => ADP [cytosol] + H+ [cytosol] + Phosphate [cytosol] + 1,2-ditetradecanoyl-sn-glycerol 3-phosphate [periplasm]
   Genes: WP_013574837.1 or WP_015690026.1

190. Phosphatidate transport via ABC system (n-C14:1, periplasm) (PA141abcpp)
   ATP [cytosol] + H2O [cytosol] + 1,2-ditetradec-7-enoyl-sn-glycerol 3-phosphate [cytosol] => ADP [cytosol] + H+ [cytosol] + Phosphate [cytosol] + 1,2-ditetradec-7-enoyl-sn-glycerol 3-phosphate [periplasm]
   Genes: WP_013574837.1 or WP_015690026.1

191. Phosphatidate transport via ABC system (n-C16:0, periplasm) (PA160abcpp)
   ATP [cytosol] + H2O [cytosol] + 1,2-dihexadecanoyl-sn-glycerol 3-phosphate [cytosol] => ADP [cytosol] + H+ [cytosol] + Phosphate [cytosol] + 1,2-dihexadecanoyl-sn-glycerol 3-phosphate [periplasm]
   Genes: WP_013574837.1 or WP_015690026.1

192. Phosphatidate transport via ABC system (n-C16:1, periplasm) (PA161abcpp)
   ATP [cytosol] + H2O [cytosol] + 1,2-dihexadec-9-enoyl-sn-glycerol 3-phosphate [cytosol] => ADP [cytosol] + H+ [cytosol] + Phosphate [cytosol] + 1,2-dihexadec-9-enoyl-sn-glycerol 3-phosphate [periplasm]
   Genes: WP_013574837.1 or WP_015690026.1

193. Phosphatidate transport via ABC system (n-C18:0, periplasm) (PA180abcpp)
   ATP [cytosol] + H2O [cytosol] + 1,2-dioctadecanoyl-sn-glycerol 3-phosphate [cytosol] => ADP [cytosol] + H+ [cytosol] + Phosphate [cytosol] + 1,2-dioctadecanoyl-sn-glycerol 3-phosphate [periplasm]
   Genes: WP_013574837.1 or WP_015690026.1

194. Phosphatidate transport via ABC system (n-C18:1, periplasm) (PA181abcpp)
   ATP [cytosol] + H2O [cytosol] + 1,2-dioctadec-11-enoyl-sn-glycerol 3-phosphate [cytosol] => ADP [cytosol] + H+ [cytosol] + Phosphate [cytosol] + 1,2-dioctadec-11-enoyl-sn-glycerol 3-phosphate [periplasm]
   Genes: WP_013574837.1 or WP_015690026.1

195. Phosphatidylethanolamine transport via ABC system (n-C12:0, periplasm) (PE120abcpp)
   ATP [cytosol] + H2O [cytosol] + Phosphatidylethanolamine (didodecanoyl, n-C12:0) [cytosol] => ADP [cytosol] + H+ [cytosol] + Phosphate [cytosol] + Phosphatidylethanolamine (didodecanoyl, n-C12:0) [periplasm]
   Genes: WP_013574837.1 or WP_015690026.1

196. Phosphatidylethanolamine transport via ABC system (n-C14:0, periplasm) (PE140abcpp)
   ATP [cytosol] + H2O [cytosol] + Phosphatidylethanolamine (ditetradecanoyl, n-C14:0) [cytosol] => ADP [cytosol] + H+ [cytosol] + Phosphate [cytosol] + Phosphatidylethanolamine (ditetradecanoyl, n-C14:0) [periplasm]
   Genes: WP_013574837.1 or WP_015690026.1

197. Phosphatidylethanolamine transport via ABC system (n-C14:1, periplasm) (PE141abcpp)
   ATP [cytosol] + H2O [cytosol] + Phosphatidylethanolamine (ditetradec-7-enoyl, n-C14:1) [cytosol] => ADP [cytosol] + H+ [cytosol] + Phosphate [cytosol] + Phosphatidylethanolamine (ditetradec-7-enoyl, n-C14:1) [periplasm]
   Genes: WP_013574837.1 or WP_015690026.1

198. Phosphatidylethanolamine transport via ABC system (n-C16:0, periplasm) (PE160abcpp)
   ATP [cytosol] + H2O [cytosol] + Phosphatidylethanolamine (dihexadecanoyl, n-C16:0) [cytosol] => ADP [cytosol] + H+ [cytosol] + Phosphate [cytosol] + Phosphatidylethanolamine (dihexadecanoyl, n-C16:0) [periplasm]
   Genes: WP_013574837.1 or WP_015690026.1

199. Phosphatidylethanolamine transport via ABC system (n-C16:1, periplasm) (PE161abcpp)
   ATP [cytosol] + H2O [cytosol] + Phosphatidylethanolamine (dihexadec-9enoyl, n-C16:1) [cytosol] => ADP [cytosol] + H+ [cytosol] + Phosphate [cytosol] + Phosphatidylethanolamine (dihexadec-9enoyl, n-C16:1) [periplasm]
   Genes: WP_013574837.1 or WP_015690026.1

200. Phosphatidylethanolamine transport via ABC system (n-C18:0, periplasm) (PE180abcpp)
   ATP [cytosol] + H2O [cytosol] + Phosphatidylethanolamine (dioctadecanoyl, n-C18:0) [cytosol] => ADP [cytosol] + H+ [cytosol] + Phosphate [cytosol] + Phosphatidylethanolamine (dioctadecanoyl, n-C18:0) [periplasm]
   Genes: WP_013574837.1 or WP_015690026.1

201. Phosphatidylethanolamine transport via ABC system (n-C18:1, periplasm) (PE181abcpp)
   ATP [cytosol] + H2O [cytosol] + Phosphatidylethanolamine (dioctadec-11-enoyl, n-C18:1) [cytosol] => ADP [cytosol] + H+ [cytosol] + Phosphate [cytosol] + Phosphatidylethanolamine (dioctadec-11-enoyl, n-C18:1) [periplasm]
   Genes: WP_013574837.1 or WP_015690026.1

202. Phosphatidylglycerol transport via ABC system (n-C12:0, periplasm) (PG120abcpp)
   ATP [cytosol] + H2O [cytosol] + Phosphatidylglycerol (didodecanoyl, n-C12:0) [cytosol] => ADP [cytosol] + H+ [cytosol] + Phosphate [cytosol] + Phosphatidylglycerol (didodecanoyl, n-C12:0) [periplasm]
   Genes: WP_013574837.1 or WP_015690026.1

203. Phosphatidylglycerol transport via ABC system (n-C14:0, periplasm) (PG140abcpp)
   ATP [cytosol] + H2O [cytosol] + Phosphatidylglycerol (ditetradecanoyl, n-C14:0) [cytosol] => ADP [cytosol] + H+ [cytosol] + Phosphate [cytosol] + Phosphatidylglycerol (ditetradecanoyl, n-C14:0) [periplasm]
   Genes: WP_013574837.1 or WP_015690026.1

204. Phosphatidylglycerol transport via ABC system (n-C14:1, periplasm) (PG141abcpp)
   ATP [cytosol] + H2O [cytosol] + Phosphatidylglycerol (ditetradec-7-enoyl, n-C14:1) [cytosol] => ADP [cytosol] + H+ [cytosol] + Phosphate [cytosol] + Phosphatidylglycerol (ditetradec-7-enoyl, n-C14:1) [periplasm]
   Genes: WP_013574837.1 or WP_015690026.1

205. Phosphatidylglycerol transport via ABC system (n-C16:0, periplasm) (PG160abcpp)
   ATP [cytosol] + H2O [cytosol] + Phosphatidylglycerol (dihexadecanoyl, n-C16:0) [cytosol] => ADP [cytosol] + H+ [cytosol] + Phosphate [cytosol] + Phosphatidylglycerol (dihexadecanoyl, n-C16:0) [periplasm]
   Genes: WP_013574837.1 or WP_015690026.1

206. Phosphatidylglycerol transport via ABC system (n-C16:1, periplasm) (PG161abcpp)
   ATP [cytosol] + H2O [cytosol] + Phosphatidylglycerol (dihexadec-9-enoyl, n-C16:1) [cytosol] => ADP [cytosol] + H+ [cytosol] + Phosphate [cytosol] + Phosphatidylglycerol (dihexadec-9-enoyl, n-C16:1) [periplasm]
   Genes: WP_013574837.1 or WP_015690026.1

207. Phosphatidylglycerol transport via ABC system (n-C18:0, periplasm) (PG180abcpp)
   ATP [cytosol] + H2O [cytosol] + Phosphatidylglycerol (dioctadecanoyl, n-C18:0) [cytosol] => ADP [cytosol] + H+ [cytosol] + Phosphate [cytosol] + Phosphatidylglycerol (dioctadecanoyl, n-C18:0) [periplasm]
   Genes: WP_013574837.1 or WP_015690026.1

208. Phosphatidylglycerol transport via ABC system (n-C18:1, periplasm) (PG181abcpp)
   ATP [cytosol] + H2O [cytosol] + Phosphatidylglycerol (dioctadec-11-enoyl, n-C18:1) [cytosol] => ADP [cytosol] + H+ [cytosol] + Phosphate [cytosol] + Phosphatidylglycerol (dioctadec-11-enoyl, n-C18:1) [periplasm]
   Genes: WP_013574837.1 or WP_015690026.1

209. Phosphatidylglycerophosphate transport via ABC system (n-C12:0, periplasm) (PGP120abcpp)
   ATP [cytosol] + H2O [cytosol] + Phosphatidylglycerophosphate (didodecanoyl, n-C12:0) [cytosol] => ADP [cytosol] + H+ [cytosol] + Phosphate [cytosol] + Phosphatidylglycerophosphate (didodecanoyl, n-C12:0) [periplasm]
   Genes: WP_013574837.1 or WP_015690026.1

210. Phosphatidylglycerophosphate transport via ABC system (n-C14:0, periplasm) (PGP140abcpp)
   ATP [cytosol] + H2O [cytosol] + Phosphatidylglycerophosphate (ditetradecanoyl, n-C14:0) [cytosol] => ADP [cytosol] + H+ [cytosol] + Phosphate [cytosol] + Phosphatidylglycerophosphate (ditetradecanoyl, n-C14:0) [periplasm]
   Genes: WP_013574837.1 or WP_015690026.1

211. Phosphatidylglycerophosphate transport via ABC system (n-C14:1, periplasm) (PGP141abcpp)
   ATP [cytosol] + H2O [cytosol] + Phosphatidylglycerophosphate (ditetradec-7-enoyl, n-C14:1) [cytosol] => ADP [cytosol] + H+ [cytosol] + Phosphate [cytosol] + Phosphatidylglycerophosphate (ditetradec-7-enoyl, n-C14:1) [periplasm]
   Genes: WP_013574837.1 or WP_015690026.1

212. Phosphatidylglycerophosphate transport via ABC system (n-C16:0, periplasm) (PGP160abcpp)
   ATP [cytosol] + H2O [cytosol] + Phosphatidylglycerophosphate (dihexadecanoyl, n-C16:0) [cytosol] => ADP [cytosol] + H+ [cytosol] + Phosphate [cytosol] + Phosphatidylglycerophosphate (dihexadecanoyl, n-C16:0) [periplasm]
   Genes: WP_013574837.1 or WP_015690026.1

213. Phosphatidylglycerophosphate transport via ABC system (n-C16:1, periplasm) (PGP161abcpp)
   ATP [cytosol] + H2O [cytosol] + Phosphatidylglycerophosphate (dihexadec-9-enoyl, n-C16:1) [cytosol] => ADP [cytosol] + H+ [cytosol] + Phosphate [cytosol] + Phosphatidylglycerophosphate (dihexadec-9-enoyl, n-C16:1) [periplasm]
   Genes: WP_013574837.1 or WP_015690026.1

214. Phosphatidylglycerophosphate transport via ABC system (n-C18:0, periplasm) (PGP180abcpp)
   ATP [cytosol] + H2O [cytosol] + Phosphatidylglycerophosphate (dioctadecanoyl, n-C18:0) [cytosol] => ADP [cytosol] + H+ [cytosol] + Phosphate [cytosol] + Phosphatidylglycerophosphate (dioctadecanoyl, n-C18:0) [periplasm]
   Genes: WP_013574837.1 or WP_015690026.1

215. Phosphatidylglycerophosphate transport via ABC system (n-C18:1, periplasm) (PGP181abcpp)
   ATP [cytosol] + H2O [cytosol] + Phosphatidylglycerophosphate (dioctadec-11-enoyl, n-C18:1) [cytosol] => ADP [cytosol] + H+ [cytosol] + Phosphate [cytosol] + Phosphatidylglycerophosphate (dioctadec-11-enoyl, n-C18:1) [periplasm]
   Genes: WP_013574837.1 or WP_015690026.1

216. L-phenylalanine reversible transport via proton symport (periplasm) (PHEt2rpp)
   H+ [periplasm] + L-Phenylalanine [periplasm] <=> H+ [cytosol] + L-Phenylalanine [cytosol]
   Genes: WP_013574101.1 or WP_013576971.1 or WP_015690460.1

217. Phosphate transport in via three Na+ symporter (periplasm) (PIt7ipp)
   3 Sodium [periplasm] + Phosphate [periplasm] => 3 Sodium [cytosol] + Phosphate [cytosol]
   Genes: WP_014416481.1

218. Pantothenate sodium symporter (periplasm) (PNTOt4pp)
   Sodium [periplasm] + (R)-Pantothenate [periplasm] => Sodium [cytosol] + (R)-Pantothenate [cytosol]
   Genes: WP_015690530.1

219. Propanal transport via channel (periplasm) (PPALtpp)
   Propanal [cytosol] <=> Propanal [periplasm]

220. Na+/Propionate symporter (periplasm) (PPAt4pp)
   Sodium [periplasm] + Propionate (n-C3:0) [periplasm] => Sodium [cytosol] + Propionate (n-C3:0) [cytosol]
   Genes: WP_013575770.1

221. 3-phenylpropionate transport via proton symport, reversible (periplasm) (PPPNt2rpp)
   H+ [periplasm] + Phenylpropanoate [periplasm] <=> H+ [cytosol] + Phenylpropanoate [cytosol]
   Genes: WP_013574357.1

222. L-proline transport via ABC system (periplasm) (PROabcpp)
   ATP [cytosol] + H2O [cytosol] + L-Proline [periplasm] => ADP [cytosol] + H+ [cytosol] + Phosphate [cytosol] + L-Proline [cytosol]
   Genes: (WP_013574085.1 and WP_013574087.1 and WP_015689405.1) or (WP_013577306.1 and WP_013577307.1 and WP_013577309.1 and WP_099049215.1)

223. L-proline reversible transport via proton symport (periplasm) (PROt2rpp)
   H+ [periplasm] + L-Proline [periplasm] <=> H+ [cytosol] + L-Proline [cytosol]
   Genes: WP_013576676.1 or WP_013577070.1 or WP_013577751.1

224. L-Prolinylglycine (Pro-Gly) transport via ABC system (periplasm) (PROGLYabcpp)
   ATP [cytosol] + H2O [cytosol] + L-Prolinylglycine [periplasm] => ADP [cytosol] + H+ [cytosol] + Phosphate [cytosol] + L-Prolinylglycine [cytosol]
   Genes: WP_013573444.1 and WP_013573445.1 and WP_013573447.1 and WP_013573448.1 and WP_014411457.1

225. Na+/Proline-L symporter (periplasm) (PROt4pp)
   Sodium [periplasm] + L-Proline [periplasm] => Sodium [cytosol] + L-Proline [cytosol]
   Genes: WP_013575770.1

226. Putrescine transport via ABC system (periplasm) (PTRCabcpp), EC 3.6.3.31
   ATP [cytosol] + H2O [cytosol] + Putrescine [periplasm] => ADP [cytosol] + H+ [cytosol] + Phosphate [cytosol] + Putrescine [cytosol]
   Genes: WP_013577995.1 or (WP_013574893.1 and WP_013577998.1 and WP_013577999.1 and WP_014416619.1) or (WP_013575524.1 and WP_013576978.1 and WP_013577381.1 and WP_015690455.1) or (WP_013575811.1 and WP_013575812.1 and WP_013575813.1 and WP_013575814.1)

227. Putrescine transport in via proton symport (PTRCt2pp)
   H+ [periplasm] + Putrescine [periplasm] => H+ [cytosol] + Putrescine [cytosol]
   Genes: WP_013574904.1

228. D-ribose transport via ABC system (periplasm) (RIBabcpp), EC 3.6.3.17
   ATP [cytosol] + H2O [cytosol] + D-Ribose [periplasm] => ADP [cytosol] + H+ [cytosol] + Phosphate [cytosol] + D-Ribose [cytosol]
   Genes: WP_015689461.1 or (WP_013577556.1 and WP_015690591.1 and WP_015690592.1) or (WP_013578027.1 and WP_015689460.1 and WP_015690241.1) or (WP_013577667.1 and WP_013577668.1 and WP_013577669.1 and WP_013577670.1)

229. L-rhamnose transport via proton symport (periplasm) (RMNtpp)
   H+ [periplasm] + L-Rhamnose [periplasm] => H+ [cytosol] + L-Rhamnose [cytosol]
   Genes: WP_013577118.1

230. Salmochelin S4 transport via ABC system periplasm (SALCHS4abcpp)
   ATP [cytosol] + H2O [cytosol] + Salmochelin-S4 [cytosol] => ADP [cytosol] + H+ [cytosol] + Phosphate [cytosol] + Salmochelin-S4 [periplasm]
   Genes: WP_013574624.1

231. D-sorbitol transport via PEP:Pyr PTS (periplasm) (SBTptspp)
   Phosphoenolpyruvate [cytosol] + D-Sorbitol [periplasm] => Pyruvate [cytosol] + D-Sorbitol 6-phosphate [cytosol]
   Genes: WP_013574432.1 and WP_013574433.1 and WP_013576963.1 and WP_013576964.1 and WP_013576965.1

232. L-serine reversible transport via proton symport (periplasm) (SERt2rpp)
   H+ [periplasm] + L-Serine [periplasm] <=> H+ [cytosol] + L-Serine [cytosol]
   Genes: WP_013577130.1

233. Shikimate transport in via proton symport (periplasm) (SKMt2pp)
   H+ [periplasm] + Shikimate [periplasm] => H+ [cytosol] + Shikimate [cytosol]
   Genes: WP_013573467.1 or WP_013574933.1

234. Sucrose transport via PEP:Pyr  (periplasm) (SUCptspp)
   Phosphoenolpyruvate [cytosol] + Sucrose [periplasm] => Pyruvate [cytosol] + Sucrose 6-phosphate [cytosol]
   Genes: WP_013578077.1

235. Sulfoacetate transport via ABC system (periplasm) (SULFACabcpp)
   ATP [cytosol] + H2O [cytosol] + Sulfoacetate [periplasm] => ADP [cytosol] + H+ [cytosol] + Phosphate [cytosol] + Sulfoacetate [cytosol]
   Genes: WP_013574858.1 and WP_013574859.1 and WP_013574861.1

236. D Tagatose transport via PEPPyr PTS periplasm (TAGptspp)
   Phosphoenolpyruvate [cytosol] + D-Tagatose [periplasm] => Pyruvate [cytosol] + D-Tagatose-1-phosphate [cytosol]

237. D-tartrate transport via proton symport (3 H) (periplasm) (TARTt2_3pp)
   3 H+ [periplasm] + D-tartrate [periplasm] => 3 H+ [cytosol] + D-tartrate [cytosol]

238. Taurine transport via ABC system (periplasm) (TAURabcpp), EC 3.6.3.36
   ATP [cytosol] + H2O [cytosol] + Taurine [periplasm] => ADP [cytosol] + H+ [cytosol] + Phosphate [cytosol] + Taurine [cytosol]
   Genes: WP_013574858.1 and WP_013574859.1 and WP_015689940.1

239. Thiamine transport via ABC system (periplasm) (THMabcpp)
   ATP [cytosol] + H2O [cytosol] + Thiamin [periplasm] => ADP [cytosol] + H+ [cytosol] + Phosphate [cytosol] + Thiamin [cytosol]
   Genes: (WP_013575519.1 and WP_013577032.1 and WP_015690472.1) or (WP_013577032.1 and WP_013577034.1 and WP_015690472.1)

240. Thymidine transport in via proton symport (periplasm) (THMDt2pp)
   H+ [periplasm] + Thymidine [periplasm] <=> H+ [cytosol] + Thymidine [cytosol]
   Genes: WP_013574449.1

241. Thymine transport out via proton antiport (periplasm) (THYMt3pp)
   Thymine [cytosol] + H+ [periplasm] => H+ [cytosol] + Thymine [periplasm]

242. Trehalose transport via PEP:Pyr PTS (periplasm) (TREptspp), EC 2.7.1.69
   Phosphoenolpyruvate [cytosol] + Trehalose [periplasm] => Pyruvate [cytosol] + Alpha,alpha'-Trehalose 6-phosphate [cytosol]
   Genes: (WP_013573854.1 and WP_013574431.1 and WP_013574433.1) or (WP_013573854.1 and WP_013574431.1 and WP_013574432.1 and WP_013574433.1)

243. L-tryptophan reversible transport via proton symport (periplasm) (TRPt2rpp)
   H+ [periplasm] + L-Tryptophan [periplasm] <=> H+ [cytosol] + L-Tryptophan [cytosol]
   Genes: WP_013576971.1 or WP_013578205.1 or WP_015690460.1

244. L-tyrosine reversible transport via proton symport (periplasm) (TYRt2rpp)
   H+ [periplasm] + L-Tyrosine [periplasm] <=> H+ [cytosol] + L-Tyrosine [cytosol]
   Genes: WP_013574101.1 or WP_013576971.1 or WP_015690460.1

245. UHBZ1t LPAREN pp RPAREN (UHBZ1t_pp)
   H+ [periplasm] + 4-Hydroxybenzoate [periplasm] <=> 4-Hydroxybenzoate [cytosol] + H+ [cytosol]
   Genes: WP_015690077.1

246. Uracil transport in via proton symport (periplasm) (URAt2pp)
   H+ [periplasm] + Uracil [periplasm] => H+ [cytosol] + Uracil [cytosol]
   Genes: WP_013576560.1 or WP_015690210.1

247. Urea transport via facilitate diffusion (periplasm) (UREAtpp)
   Urea [periplasm] <=> Urea [cytosol]
   Genes: WP_013577586.1

248. Uridine transport in via proton symport (periplasm) (URIt2pp)
   H+ [periplasm] + Uridine [periplasm] <=> H+ [cytosol] + Uridine [cytosol]
   Genes: WP_013574449.1

249. L-valine transport via ABC system (periplasm) (VALabcpp)
   ATP [cytosol] + H2O [cytosol] + L-Valine [periplasm] => ADP [cytosol] + H+ [cytosol] + Phosphate [cytosol] + L-Valine [cytosol]
   Genes: (WP_013577306.1 and WP_013577307.1 and WP_013577309.1 and WP_099049215.1) or (WP_013576032.1 and WP_013576034.1 and WP_015690111.1 and WP_015690113.1 and WP_041673156.1) or (WP_013577465.1 and WP_013577466.1 and WP_013577467.1 and WP_013577468.1 and WP_014416679.1)

250. L-valine reversible transport via proton symport (periplasm) (VALt2rpp)
   H+ [periplasm] + L-Valine [periplasm] <=> H+ [cytosol] + L-Valine [cytosol]
   Genes: WP_013576677.1 or (WP_013574080.1 and WP_015689404.1)

251. Xanthine transport in via proton symport (periplasm) (XANt2pp)
   H+ [periplasm] + Xanthine [periplasm] => H+ [cytosol] + Xanthine [cytosol]
   Genes: WP_015690609.1

252. D-xylose transport via ABC system (periplasm) (XYLabcpp)
   ATP [cytosol] + H2O [cytosol] + D-Xylose [periplasm] => ADP [cytosol] + H+ [cytosol] + Phosphate [cytosol] + D-Xylose [cytosol]
   Genes: WP_013575883.1 and WP_015690054.1 and WP_041673226.1

253. D-xylose transport in via proton symport (periplasm) (XYLt2pp)
   H+ [periplasm] + D-Xylose [periplasm] => H+ [cytosol] + D-Xylose [cytosol]
   Genes: WP_013577349.1

254. L-xylulose transport in via proton symport (periplasm) (XYLUt2pp)
   H+ [periplasm] + L-Xylulose [periplasm] => H+ [cytosol] + L-Xylulose [cytosol]
   Genes: WP_013573979.1 and WP_013573980.1 and WP_013573981.1

255. L-arabinose transport via ABC system (periplasm) (ARBabcpp), EC 3.6.3.17
   ATP [cytosol] + H2O [cytosol] + L-Arabinose [periplasm] => ADP [cytosol] + L-Arabinose [cytosol] + H+ [cytosol] + Phosphate [cytosol]
   Genes: WP_013575452.1 and WP_013575454.1 and WP_013575455.1

256. L-arabinose transport via proton symport (periplasm) (ARBt2rpp)
   L-Arabinose [periplasm] + H+ [periplasm] <=> L-Arabinose [cytosol] + H+ [cytosol]
   Genes: WP_013576525.1

257. L-arabinose transport via proton antiport (periplasm) (ARBt3ipp)
   L-Arabinose [cytosol] + H+ [periplasm] => H+ [cytosol] + L-Arabinose [periplasm]
   Genes: WP_013574125.1

258. L-arginine transport via ABC system (periplasm) (ARGabcpp), EC 3.6.3.21
   ATP [cytosol] + H2O [cytosol] + L-Arginine [periplasm] => ADP [cytosol] + L-Arginine [cytosol] + H+ [cytosol] + Phosphate [cytosol]
   Genes: (WP_013574266.1 and WP_013574989.1) or (WP_013574565.1 and WP_013574566.1 and WP_013574567.1) or (WP_013574564.1 and WP_013574565.1 and WP_013574566.1 and WP_013574567.1) or (WP_013574565.1 and WP_013574566.1 and WP_013574567.1 and WP_013576744.1) or (WP_013574565.1 and WP_013574566.1 and WP_013574567.1 and WP_015689775.1) or (WP_013574753.1 and WP_013574754.1 and WP_015689571.1 and WP_015689572.1) or (WP_013577306.1 and WP_013577307.1 and WP_013577309.1 and WP_099049215.1) or (WP_013574753.1 and WP_013574754.1 and WP_015689570.1 and WP_015689571.1 and WP_015689572.1)

259. Arginine/agmatine antiport (periplasm) (ARGAGMt7pp)
   Agmatine [cytosol] + L-Arginine [periplasm] <=> L-Arginine [cytosol] + Agmatine [periplasm]
   Genes: WP_015689384.1

260. L-arginine transport out via proton antiport (cytoplasm to periplasm) (ARGt3pp)
   L-Arginine [cytosol] + H+ [periplasm] => H+ [cytosol] + L-Arginine [periplasm]
   Genes: WP_015690338.1

261. Lysine/Cadaverine antiporter (periplasm) (CADVtpp)
   1,5-Diaminopentane [cytosol] + H+ [periplasm] + L-Lysine [periplasm] => H+ [cytosol] + L-Lysine [cytosol] + 1,5-Diaminopentane [periplasm]

262. L-lysine transport out via proton antiport (cytoplasm to periplasm) (LYSt3pp)
   L-Lysine [cytosol] + H+ [periplasm] => H+ [cytosol] + L-Lysine [periplasm]
   Genes: WP_015690338.1 or WP_015690535.1

263. L-lysine transport via ABC system (periplasm) (LYSabcpp), EC 3.6.3.21
   ATP [cytosol] + H2O [cytosol] + L-Lysine [periplasm] => ADP [cytosol] + H+ [cytosol] + L-Lysine [cytosol] + Phosphate [cytosol]
   Genes: (WP_013574266.1 and WP_013574989.1) or (WP_013574565.1 and WP_013574566.1 and WP_013574567.1) or (WP_013574564.1 and WP_013574565.1 and WP_013574566.1 and WP_013574567.1) or (WP_013574565.1 and WP_013574566.1 and WP_013574567.1 and WP_013576744.1) or (WP_013574565.1 and WP_013574566.1 and WP_013574567.1 and WP_015689775.1)

264. L-lysine transport in via proton symport (periplasm) (LYSt2pp)
   H+ [periplasm] + L-Lysine [periplasm] => H+ [cytosol] + L-Lysine [cytosol]
   Genes: WP_013574668.1

265. L-cysteine export via ABC system (cytoplasm to periplasm) (CYSabc2pp), EC 3.6.3.21
   ATP [cytosol] + L-Cysteine [cytosol] + H2O [cytosol] => ADP [cytosol] + H+ [cytosol] + Phosphate [cytosol] + L-Cysteine [periplasm]
   Genes: WP_013574773.1 and WP_015689577.1

266. L-cysteine uptake via ABC system (periplasm) (CYSabcpp), EC 3.6.3.21
   ATP [cytosol] + H2O [cytosol] + L-Cysteine [periplasm] => ADP [cytosol] + L-Cysteine [cytosol] + H+ [cytosol] + Phosphate [cytosol]
   Genes: WP_013575772.1 and WP_013575773.1 and WP_015690037.1

267. L-cysteine export via facilitated transport (CYStpp)
   L-Cysteine [cytosol] => L-Cysteine [periplasm]
   Genes: WP_013573656.1 or WP_013576334.1 or WP_013577327.1

268. D-arabinose transport via ABC system (periplasm) (DARBabcpp)
   ATP [cytosol] + H2O [cytosol] + D Arabinose [periplasm] => ADP [cytosol] + H+ [cytosol] + Phosphate [cytosol] + D Arabinose [cytosol]
   Genes: (WP_013573575.1 and WP_013575452.1 and WP_013575455.1) or (WP_013575452.1 and WP_013575454.1 and WP_013575455.1)

269. D-arabinose transport via proton antiport (periplasm) (DARBt3ipp)
   H+ [periplasm] + D Arabinose [cytosol] => H+ [cytosol] + D Arabinose [periplasm]
   Genes: WP_013574125.1 or WP_013577019.1

270. D-arabinose transport via proton symport (periplasm) (DARBt2rpp)
   H+ [periplasm] + D Arabinose [periplasm] => H+ [cytosol] + D Arabinose [cytosol]
   Genes: WP_013576525.1 or WP_013577147.1

271. Formate transport via proton symport (uptake only, periplasm) (FORt2pp)
   Formate [periplasm] + H+ [periplasm] => Formate [cytosol] + H+ [cytosol]
   Genes: WP_015689617.1

272. Formate transport via diffusion (cytoplasm to periplasm) (FORtppi)
   Formate [cytosol] => Formate [periplasm]
   Genes: WP_015689617.1

273. Oxalate:Formate antiporter (periplasm) (OXFOt4pp)
   Formate [cytosol] + Oxalate [periplasm] <=> Oxalate [cytosol] + Formate [periplasm]
   Genes: WP_013574342.1

274. Glutathione export via ABC system (cytoplasm to periplasm) (GTHRDabc2pp)
   ATP [cytosol] + Reduced glutathione [cytosol] + H2O [cytosol] => ADP [cytosol] + H+ [cytosol] + Phosphate [cytosol] + Reduced glutathione [periplasm]
   Genes: WP_013576627.1 or (WP_013574773.1 and WP_015689577.1)

275. Reduced glutathione via ABC system (periplasm) (GTHRDabcpp)
   ATP [cytosol] + H2O [cytosol] + Reduced glutathione [periplasm] => ADP [cytosol] + Reduced glutathione [cytosol] + H+ [cytosol] + Phosphate [cytosol]
   Genes: WP_013574736.1 and WP_015689562.1 and WP_015689563.1 and WP_015689564.1

276. Indole transport via proton symport, irreversible (periplasm) (INDOLEt2pp)
   H+ [cytosol] + Indole [cytosol] => H+ [periplasm] + Indole [periplasm]
   Genes: WP_013576608.1 or WP_015689423.1 or (WP_013576609.1 and WP_015689423.1) or (WP_013574138.1 and WP_015689385.1 and WP_015689423.1) or (WP_013576609.1 and WP_015689385.1 and WP_015689423.1)

277. Indole transport via proton symport, reversible (periplasm) (INDOLEt2rpp)
   H+ [periplasm] + Indole [periplasm] <=> H+ [cytosol] + Indole [cytosol]
   Genes: WP_013578205.1

278. Lactose transport via proton aniport (periplasm) (LCTSt3ipp)
   Lactose [cytosol] + H+ [periplasm] => H+ [cytosol] + Lactose [periplasm]
   Genes: WP_013574125.1 or WP_013577029.1

279. Lactose transport via proton symport (periplasm) (LCTStpp)
   H+ [periplasm] + Lactose [periplasm] <=> H+ [cytosol] + Lactose [cytosol]
   Genes: WP_013573369.1 or WP_013576799.1

280. Melibiose transport in via symport (periplasm) (MELIBt2pp)
   H+ [periplasm] + Melibiose [periplasm] => H+ [cytosol] + Melibiose [cytosol]
   Genes: WP_013574403.1 or WP_014416485.1

281. Melibiose transport in via antiport (periplasm) (MELIBt3ipp)
   Melibiose [cytosol] + H+ [periplasm] => H+ [cytosol] + Melibiose [periplasm]
   Genes: WP_013574125.1

282. Spermidine transport via ABC system (periplasm) (SPMDabcpp), EC 3.6.3.31
   ATP [cytosol] + H2O [cytosol] + Spermidine [periplasm] => ADP [cytosol] + H+ [cytosol] + Phosphate [cytosol] + Spermidine [cytosol]
   Genes: (WP_013574893.1 and WP_013577998.1 and WP_013577999.1 and WP_014416619.1) or (WP_013575524.1 and WP_013576978.1 and WP_013577381.1 and WP_015690455.1)

283. Spermidine transport out via proton antiport (periplasm) (SPMDt3pp)
   Spermidine [cytosol] + H+ [periplasm] => H+ [cytosol] + Spermidine [periplasm]
   Genes: WP_013578105.1 and WP_014416586.1

284. L-threonine transport via ABC system (periplasm) (THRabcpp)
   ATP [cytosol] + H2O [cytosol] + L-Threonine [periplasm] => ADP [cytosol] + H+ [cytosol] + Phosphate [cytosol] + L-Threonine [cytosol]
   Genes: WP_013577465.1 and WP_013577466.1 and WP_013577467.1 and WP_013577468.1 and WP_014416679.1

285. L-threonine efflux transport via proton antiport (periplasm) (THRt2pp)
   L-Threonine [cytosol] + H+ [periplasm] => H+ [cytosol] + L-Threonine [periplasm]
   Genes: WP_013574701.1 or WP_013577505.1